blankName (saracardoso/Metabolic_Models): Isolated
Organism: Homo sapiens
21 reactions and 474 genes.

reaction | equation | compartment | EC | gene rule | PMID
MAR08643 | cocaine + H2O → benzoate + ecgonine-methyl ester + H+ | cytosol | 3.1.1.1, 3.1.1.84, 3.1.1.56 | CES5A or CES3 or CES2 or CES1 | - Closed in the default model.
MAR08645 | cocaine + H2O → benzoate + ecgonine-methyl ester + H+ | endoplasmic reticulum | 3.1.1.84 | CES2 | -
MAR09465 | H2O + isomaltose → 2 glucose | extracellular | 3.2.1.10 | SI | 17194452 Closed in the default model.
MAR09474 | hippurate + SAM → H+ + O-methylhippurate + SAH | cytosol | 2.1.1.6 | COMT or LRRC51 or TOMT | 4436409
MAR09483 | 2 H2O + kinetensin → kinetensin 1-3 + kinetensin 4-8 + leucine | extracellular | 3.4.21.59 | TPSD1 or TPSAB1 or TPSB2 | 1800960 Closed in the default model.
MAR09801 | GTP + L-hydroxylysine ⇌ GDP + 5-Phosphonooxy-L-lysine | cytosol | 2.7.1.81 | HYKK | -
MAR09807 | H2O + 5-Phosphonooxy-L-lysine → 2-aminoadipate 6-semialdehyde + H+ + NH3 + Pi | cytosol | 4.2.3.134 | PHYKPL | -
MAR09556 | H2O + lactose-6-phosphate → lactose + Pi | extracellular | 3.2.1.23 | LCT and GLB1L and GLB1 and TMPPE | 3109378
MAR09561 | H2O + retinyl palmitate → H+ + palmitate + retinol | extracellular | - | CLPS | 10769148, 8017323
MAR09571 | gamma-glutamyl-beta-cyanoalanine + H2O → glutamate + H+ + L-3-cyanoalanine | extracellular | 2.3.2.2 | GGT5 or GGT1 or GGTLC2 or GGT7 or GGT2P or GGT6 or GGTLC3 | 1968061 Closed in the default model.
MAR09572 | glutamate + 2 H+ + L-3-cyanoalanine → CO2 + gamma-glutamyl-3-aminopropiononitrile + H2O | extracellular | 2.3.2.2 | GGT5 or GGT1 or GGTLC2 or GGT7 or GGT2P or GGT6 or GGTLC3 | 1968061 Closed in the default model.
MAR09798: Formation of Alanylalanine | ATP + 2 D-alanine → ADP + H+ + Pi + D-alanyl-D-alanine | cytosol | 6.3.2.4 | - | - Closed in the default model.
MAR06861: Hydrolysis of Alanylalanine | H2O + D-alanyl-D-alanine → 2 alanine | cytosol | - | CNDP2 or CNDP1 | 6993048, 4652039, 4919261, 20178671, 12473676 Closed in the default model.
MAR09488 | 2 [phosphorylase B] + 4 ATP → [phosphorylase A] + 4 ADP | cytosol | 2.7.11.19 | (PHKA1 and PHKB and PHKG1) or PHKA2 or CALM2 or PHKG2 or CALM3 or CALM1 | -
MAR09489 | [phosphorylase A] + 4 H2O → 2 [phosphorylase B] + 4 H+ + 4 Pi | cytosol | 3.1.3.17 | - | -
MAR09493 | MAM00190c + ATP → [myosin light chain]-phosphate + ADP | cytosol | 2.7.11.18 | MYLK or MYLK2 or OBSL1 or MYLK3 or MYLK4 | - Closed in the default model.
MAR09494 | [myosin light chain]-phosphate + H2O → MAM00190c + H+ + Pi | cytosol | 3.1.3.53 | - | - Closed in the default model.
MAR09516 | [pyruvate dehydrogenase (acetyl transferring)]-phosphate + H2O → [pyruvate dehydrogenase (acetyl transferring)] + Pi | cytosol | 3.1.3.43 | PDP1 or PDP2 | -
MAR09517 | [pyruvate dehydrogenase (acetyl transferring)] + ATP → [pyruvate dehydrogenase (acetyl transferring)]-phosphate + ADP + H+ | cytosol | 2.7.11.2 | PDK4 or PDK2 or PDK3 or PDK1 | -
MAR09577 | [protein] + ATP → ADP + phosphoprotein | cytosol | 2.7.11.1, 2.7.11.8, 2.7.11.9, 2.7.11.10, 2.7.11.11, 2.7.11.12, 2.7.11.13, 2.7.11.17, 2.7.11.21, 2.7.11.22, 2.7.11.24, 2.7.11.25, 2.7.11.30, 2.7.12.1, 2.7.12.2 | (TGFBR1 and TGFBR2) or (IKBKB and CHUK) or (TRPM7 and TRPM6) or (CSNK2A2 and CSNK2A1) or (CDK8 and CDK19) or (RAF1 and BRAF) or CAMKK1 or PRKAR2B or MAP3K14 or MAP3K9 or CDKL3 or MARK4 or CDKL5 or CAMK1G or CDK11A or DYRK4 or MAP4K3 or MAP4K5 or CLK1 or PRKCH or VRK2 or MAP2K3 or DAPK2 or TRIO or MAPK9 or EIF2AK2 or CDK14 or CAMK2B or RIOK2 or CDK17 or WNK1 or HIPK2 or PKN2 or MAP2K4 or SLK or PRKCQ or CDK13 or PRKCZ or ROCK1 or MAST4 or MAPK6 or TESK2 or CSNK2A2 or CAMK2A or MAP4K4 or RPS6KA2 or MYO3B or PRKACA or RPS6KA6 or SPEG or MARK2 or STK10 or MAP3K13 or NUAK1 or MARK3 or MAP2K7 or PAK3 or ARAF or MKNK1 or MOK or STK17B or ULK2 or MAP3K4 or MAST2 or EIF2AK1 or NLK or AURKA or MAPKAPK5 or IRAK3 or MAP3K20 or MAP3K1 or MYO3A or SRPK1 or CDC7 or MAST3 or MKNK2 or MAPK1 or CDKL1 or VRK1 or RPS6KA5 or SGK2 or STK4 or CSNK2A1 or PAK5 or RIOK3 or PIM2 or CDK16 or STK24 or MAPK3 or SGK3 or RIPK2 or STK3 or MAP4K1 or DMPK or VRK3 or AURKC or DYRK1B or AKT2 or PRKD2 or MAST1 or CDK6 or PRKAG2 or LIMK1 or TESK1 or MAPK8 or BMPR1A or MAP3K8 or RPS6KB1 or PRKAR1A or MAP2K6 or MAPK10 or HIPK3 or CAMKK2 or MAK or MAPK14 or STK38 or CILK1 or PRP4K or TTK or CERT1 or CLK4 or CSNK1A1 or PRKAR2A or NEK11 or MAPKAPK3 or ACVR2B or NEK4 or ACVR1 or STK16 or PASK or STK25 or PRKD3 or AAK1 or MARK1 or AKT3 or CDK18 or NEK2 or RPS6KA1 or STK11 or SGK1 or NEK6 or NEK9 or MASTL or ACVR2A or CIT or PKN1 or CDK2 or ACVR1C or RIOK1 or GTF2F1 or STK35 or WNK4 or PRKCG or MAP2K2 or DYRK2 or PKMYT1 or EIF2AK4 or RIPK3 or PRKCSH or STK33 or PAK4 or MAP3K10 or PNCK or LATS1 or PRKAB2 or PRKAA1 or DSTYK or DCLK1 or CSNK1G2 or CDK7 or IRAK2 or CAMK1 or ROCK2 or ERN2 or STK26 or TAOK3 or SRPK2 or MAP3K7 or AMHR2 or CDK4 or ACVR1B or NEK3 or RPS6KC1 or CDK9 or PIM1 or RIPK1 or NEK1 or MAP2K5 or PAK6 or CDK15 or PRKG2 or BMPR1B or BMP2K or CDKL2 or ACVRL1 or MAP3K12 or TSSK4 or ULK3 or PDPK1 or MINK1 or CSNK1D or MAPK4 or HUNK or AKT1 or PLK4 or MAP3K6 or PRKACB or DYRK3 or MAP3K21 or CDC42BPA or CAMK2D or PLK2 or MYLK4 or TLK2 or CASK or TAF1 or PSKH2 or CAMK2G or PAK1 or ATM or CHEK1 or TAOK2 or LATS2 or CSNK1G3 or NEK7 or UHMK1 or CAMK4 or STK32B or PRKCA or LRRK1 or TNIK or TTN or CDK20 or MAPK13 or BUB1B or SMG1 or DYRK1A or PINK1 or PSKH1 or KALRN or PKN3 or BRSK1 or TAOK1 or SIK3 or NEK8 or RPS6KA4 or PRKAA2 or TSSK3 or MAPKAPK2 or HIPK1 or STK36 or NUAK2 or PRKCI or SNRK or PRKCD or STK17A or CDK5 or FASTK or PRKACG or WNK2 or MELK or STK32C or ILK or WEE1 or MAPK7 or PRKCB or PLK1 or CDK12 or DAPK3 or ULK4 or MAP4K2 or PBK or MLKL or MAP2K1 or CSNK1G1 or STK32A or BUB1 or MAP3K2 or SIK2 or CDK1 or DCLK2 or PRKCE or CDC42BPG or EIF2AK3 or TP53RK or MOS or OXSR1 or MAP3K11 or PLK3 or BRSK2 or ATR or RPS6KB2 or CLK2 or ULK1 or RPS6KA3 or TSSK6 or ERN1 or GAK or AURKB or CLK3 or CSNK1A1L or PAK2 or MAP3K15 or MAPK15 or LMTK1 or LIMK2 or CAMK1D or RIPK4 or TBK1 or CHEK2 or PRKX or IRAK1 or PRKD1 or SRPK3 or CDK10 or MAPK11 or PRKG1 or BCR or MAPK12 or PRKAR1B or SBK1 or LRRK2 or STK31 or PIK3R4 or WNK3 or DAPK1 or NEK5 or MAP3K5 or IRAK4 or PIM3 or TLK1 or STK39 or CDC42BPB or MAP3K3 or BMPR2 or WHR1 or CSNK2B or CDKL4 or TSSK2 or STK38L or TSSK1B or CSNK1E or WEE2 or CDK11B or CDK3 or PRKDC or IKBKE | - Closed in the default model.
MAR09578 | H2O + phosphoprotein → [protein] + H+ + Pi | cytosol | 3.1.3.16 | (PPP3CA and PPP3R1) or (PPP2R1A and PPP2CA) or (PPP2CB and PPP2R1A and PPP2R2A) or PPP5C or PHLPP2 or CTDP1 or PPP2R3A or PPP2R2C or DUSP13B or DUSP12 or PHLPP1 or SSH1 or PPEF1 or PPM1F or CDKN3 or PPM1A or PPP3CB or DUSP3 or PTPMT1 or DUSP16 or EPM2A or DUSP22 or PPM1G or PPP6C or PPP1R3C or DUSP1 or DUSP4 or PPP3CC or RPAP2 or STYXL1 or DUSP9 or PPP1R1B or ILKAP or DUSP26 or PPP1R1A or PPP2R1B or PPM1B or DUSP5 or DUSP6 or SSH2 or DUSP10 or DUSP11 or CTDSP1 or CTDSPL or DUSP15 or PPP4C or PPP1R3A or PPEF2 or PPP2R2B or DUSP2 or DUSP23 or SSU72 or DUSP19 or PPM1K or DUSP7 or PPM1M or UBLCP1 or DUSP18 or PPP2R3B or PPM1D or PPP1CA or SSH3 or PPM1E or CTDSP2 or PPP1R2 or DUSP8 or PPP1CC or PPP3R2 or DUSP28 or DUSP29 or DUSP21 or STYXL2 or PPP1CB or PGAM5 or DUSP14 | - Closed in the default model.